Cardiolipin Biosynthesis CL(i-12:0/a-21:0/i-16:0/18:2(9Z,11Z))[rac] (SMP0424275)

Organism: Mus musculus
Category: Metabolite Pathway / Metabolic

Summary
Cardiolipin (CL) is an important component of the inner mitochondrial membrane where it constitutes about 20% of the total lipid composition. It is essential for the optimal function of numerous enzymes that are involved in mitochondrial energy metabolism (Wikipedia). Cardiolipin biosynthesis occurs mainly in the mitochondria, but there also exists an alternative synthesis route for CDP-diacylglycerol that takes place in the endoplasmic reticulum. This second route may supplement this pathway. All membrane-localized enzymes are coloured dark green in the image. First, dihydroxyacetone phosphate (or glycerone phosphate) from glycolysis is used by the cytosolic enzyme glycerol-3-phosphate dehydrogenase [NAD(+)] to synthesize sn-glycerol 3-phosphate. Second, the mitochondrial outer membrane enzyme glycerol-3-phosphate acyltransferase esterifies an acyl-group to the sn-1 position of sn-glycerol 3-phosphate to form 1-acyl-sn-glycerol 3-phosphate (lysophosphatidic acid or LPA). Third, the enzyme 1-acyl-sn-glycerol-3-phosphate acyltransferase converts LPA into phosphatidic acid (PA or 1,2-diacyl-sn-glycerol 3-phosphate) by esterifying an acyl-group to the sn-2 position of the glycerol backbone. PA is then transferred to the inner mitochondrial membrane to continue cardiolipin synthesis. Fourth, magnesium-dependent phosphatidate cytidylyltransferase catalyzes the conversion of PA into CDP-diacylglycerol. Fifth, CDP-diacylglycerol--glycerol-3-phosphate 3-phosphatidyltransferase synthesizes phosphatidylglycerophosphate (PGP). Sixth, phosphatidylglycerophosphatase and protein-tyrosine phosphatase dephosphorylates PGP to form phosphatidylglycerol (PG). Last, cardiolipin synthase catalyzes the synthesis of cardiolipin by transferring a phosphatidyl group from a second CDP-diacylglycerol to PG. It requires a divalent metal cation cofactor.

References
PMID 3027100, PMID 3755721, PMID 3015943, PMID 1721057, PMID 16682971, PMID 16141072